Glutathione metabolism in Streptococcus pneumoniae 2071004
Subsystem of AGORA2 Streptococcus pneumoniae 2071004, a genome-scale metabolic model of Streptococcus pneumoniae 2071004, version 2.01. It holds 5 reactions and 3 genes.

reaction | equation | compartment | EC | gene rule | PMID
Alanyl Aminopeptidase (Cys-Gly) | L-cysteinylglycine + H2O -> L-cysteine + Glycine | cytosol | 3.4.11.1, 3.4.11.2, 3.4.11.23, 3.4.13.-, 3.4.13.18 | AMCSP07_RS08190 or AMCSP07_RS04190 | -
Gamma-Glutamylcysteine Synthetase | ATP + L-cysteine + L-glutamate -> ADP + gamma-L-Glutamyl-L-cysteine + H+ + phosphate | cytosol | 6.3.2.2 | - | -
Glutathione Synthetase | ATP + gamma-L-Glutamyl-L-cysteine + Glycine -> ADP + Reduced glutathione + H+ + phosphate | cytosol | 6.3.2.3 | - | -
glutathione disulfide reductase | 2 Reduced glutathione + NADP+ <-> Oxidized glutathione + H+ + NADPH | cytosol | 1.8.1.7 | AMCSP07_RS06810 | -
Gamma-glutamyltransferase | L-cysteinylglycine + L-glutamate -> Reduced glutathione + H2O | cytosol | 2.3.2.2 | - | -